Biosynthesis of nucleotide sugars - Brucella canis ATCC 23365
KEGG pathway bcs01250
Organism: Brucella canis ATCC 23365 (Prokaryotes > Bacteria > Alphaproteobacteria > Brucella)
Genes are placed on KEGG's reference pathway by orthology. The organism may not use every step.
Class: Pathway map

## UDP-MurNAc biosynthesis, Fru-6P => UDP-MurNAc (module M00995, complete in this genome)
(1) D-Fructose 6-phosphate => D-Glucosamine 6-phosphate. L-Glutamine + D-Fructose 6-phosphate <=> L-Glutamate + D-Glucosamine 6-phosphate (R00768, EC 2.6.1.16). Catalysed by glutamine---fructose-6-phosphate transaminase (isomerizing): glmS (BCAN_B0582), glmS (BCAN_B0931).
(2) D-Glucosamine 6-phosphate => alpha-D-Glucosamine 1-phosphate. alpha-D-Glucosamine 1-phosphate <=> D-Glucosamine 6-phosphate (R02060, EC 5.4.2.10). Catalysed by phosphoglucosamine mutase: glmM (BCAN_A1730).
(3) alpha-D-Glucosamine 1-phosphate => N-Acetyl-alpha-D-glucosamine 1-phosphate. Acetyl-CoA + alpha-D-Glucosamine 1-phosphate <=> CoA + N-Acetyl-alpha-D-glucosamine 1-phosphate (R05332, EC 2.3.1.157). Catalysed by bifunctional UDP-N-acetylglucosamine pyrophosphorylase / glucosamine-1-phosphate N-acetyltransferase: glmU (BCAN_B0583).
(4) N-Acetyl-alpha-D-glucosamine 1-phosphate => UDP-N-acetyl-alpha-D-glucosamine. UTP + N-Acetyl-alpha-D-glucosamine 1-phosphate <=> Diphosphate + UDP-N-acetyl-alpha-D-glucosamine (R00416, EC 2.7.7.23). Catalysed by bifunctional UDP-N-acetylglucosamine pyrophosphorylase / glucosamine-1-phosphate N-acetyltransferase: glmU.
(5) UDP-N-acetyl-alpha-D-glucosamine => UDP-N-acetyl-3-(1-carboxyvinyl)-D-glucosamine. Phosphoenolpyruvate + UDP-N-acetyl-alpha-D-glucosamine <=> UDP-N-acetyl-3-(1-carboxyvinyl)-D-glucosamine + Orthophosphate (R00660, EC 2.5.1.7). Catalysed by UDP-N-acetylglucosamine 1-carboxyvinyltransferase: murA (BCAN_A0258).
(6) UDP-N-acetyl-3-(1-carboxyvinyl)-D-glucosamine => UDP-N-acetylmuramate. UDP-N-acetylmuramate + NAD+ <=> UDP-N-acetyl-3-(1-carboxyvinyl)-D-glucosamine + NADH + H+ (R03191, EC 1.3.1.98). Catalysed by UDP-N-acetylmuramate dehydrogenase: murB (BCAN_A1462). Alternatively: UDP-N-acetylmuramate + NADP+ <=> UDP-N-acetyl-3-(1-carboxyvinyl)-D-glucosamine + NADPH + H+ (R03192, EC 1.3.1.98). Catalysed by UDP-N-acetylmuramate dehydrogenase: murB.

## GDP-D-Rha4N biosynthesis, Fru-6P => GDP-D-Rha4N (module M01006, complete in this genome)
(1) D-Fructose 6-phosphate <=> D-Mannose 6-phosphate. D-Mannose 6-phosphate <=> D-Fructose 6-phosphate (R00772, EC 5.3.1.8). Catalysed by mannose-1-phosphate guanylyltransferase / mannose-6-phosphate isomerase: BCAN_B0349; mannose-6-phosphate isomerase: BCAN_A0551.
(2) D-Mannose 6-phosphate <=> D-Mannose 1-phosphate (R01818, EC 5.4.2.8). Catalysed by phosphomannomutase: manB (BCAN_A0549), manB (BCAN_B0350).
(3) D-Mannose 1-phosphate => GDP-mannose. GTP + D-Mannose 1-phosphate <=> Diphosphate + GDP-mannose (R00885, EC 2.7.7.13). Catalysed by mannose-1-phosphate guanylyltransferase: BCAN_A0550; mannose-1-phosphate guanylyltransferase / mannose-6-phosphate isomerase: BCAN_B0349.
(4) GDP-mannose => GDP-4-dehydro-6-deoxy-D-mannose. GDP-mannose <=> GDP-4-dehydro-6-deoxy-D-mannose + H2O (R00888, EC 4.2.1.47). Catalysed by GDPmannose 4,6-dehydratase: gmd (BCAN_A0534), gmd (BCAN_B0422).
(5) GDP-4-dehydro-6-deoxy-D-mannose => GDP-4-amino-4,6-dideoxy-alpha-D-mannose. GDP-4-amino-4,6-dideoxy-alpha-D-mannose + 2-Oxoglutarate <=> GDP-4-dehydro-6-deoxy-D-mannose + L-Glutamate (R10460, EC 2.6.1.102). Catalysed by perosamine synthetase: rbmB (BCAN_A0533).

## UDP-Glc biosynthesis, Glc => UDP-Glc (module M00549, complete in this genome)
(1) alpha-D-Glucose => alpha-D-Glucose 6-phosphate. ATP + alpha-D-Glucose <=> ADP + alpha-D-Glucose 6-phosphate (R01786, EC 2.7.1.2). Catalysed by glucokinase: glk (BCAN_B1070).
(2) alpha-D-Glucose 6-phosphate => D-Glucose 1-phosphate. D-Glucose 1-phosphate <=> alpha-D-Glucose 6-phosphate (R00959, EC 5.4.2.2). Catalysed by phosphoglucomutase: pgm (BCAN_A0059).
(3) D-Glucose 1-phosphate => UDP-glucose. UTP + D-Glucose 1-phosphate <=> Diphosphate + UDP-glucose (R00289, EC 2.7.7.9). Catalysed by UTP--glucose-1-phosphate uridylyltransferase: galU (BCAN_B0074).

## UDP-Xyl/L-Ara biosynthesis, UDP-Glc => UDP-Xyl => UDP-L-Ala (module M00997, complete in this genome)
(1) UDP-glucose => UDP-glucuronate. UDP-glucose + H2O + 2 NAD+ <=> UDP-glucuronate + 2 NADH + 2 H+ (R00286, EC 1.1.1.22). Catalysed by UDPglucose 6-dehydrogenase: BCAN_B0544.
(2) UDP-glucuronate => UDP-D-xylose. UDP-glucuronate <=> UDP-D-xylose + CO2 (R01384, EC 4.1.1.35). Catalysed by UDP-glucuronate decarboxylase: BCAN_B0541.
(3) UDP-D-xylose <=> UDP-L-arabinose. UDP-L-arabinose <=> UDP-D-xylose (R01473, EC 5.1.3.5). Catalysed by UDP-arabinose 4-epimerase: galE (BCAN_B0542).

## CMP-KDO biosynthesis, ribulose-5P => CMP-KDO (module M00063, partly present)
(1) D-Ribulose 5-phosphate => D-Arabinose 5-phosphate. D-Arabinose 5-phosphate <=> D-Ribulose 5-phosphate (R01530, EC 5.3.1.13). Catalysed by arabinose-5-phosphate isomerase: BCAN_B0076.
(2) D-Arabinose 5-phosphate => 3-Deoxy-D-manno-octulosonate 8-phosphate. 3-Deoxy-D-manno-octulosonate 8-phosphate + Orthophosphate <=> Phosphoenolpyruvate + D-Arabinose 5-phosphate + H2O (R03254, EC 2.5.1.55). Catalysed by 2-dehydro-3-deoxyphosphooctonate aldolase (KDO 8-P synthase): kdsA (BCAN_A1152).
(3) 3-Deoxy-D-manno-octulosonate 8-phosphate => 3-Deoxy-D-manno-octulosonate. Reaction R03350. No gene is listed for this step.
(4) 3-Deoxy-D-manno-octulosonate => CMP-3-deoxy-D-manno-octulosonate. CTP + 3-Deoxy-D-manno-octulosonate <=> Diphosphate + CMP-3-deoxy-D-manno-octulosonate (R03351, EC 2.7.7.38). Catalysed by 3-deoxy-manno-octulosonate cytidylyltransferase (CMP-KDO synthetase): kdsB (BCAN_A0040).

## UDP-MurNAc biosynthesis, anhMurNAc => UDP-MurNAc (module M00996, partly present)
(1) 1,6-Anhydro-N-acetyl-beta-muramate => N-Acetylmuramic acid 6-phosphate. ATP + 1,6-Anhydro-N-acetyl-beta-muramate + H2O <=> ADP + N-Acetylmuramic acid 6-phosphate (R12755, EC 2.7.1.170). Catalysed by anhydro-N-acetylmuramic acid kinase: anmK (BCAN_A0938).
(2) N-Acetylmuramic acid 6-phosphate => N-Acetylmuramate. Reaction R11785. No gene is listed for this step.
(3) N-Acetylmuramate => N-Acetylmuramic acid alpha-1-phosphate. N-Acetylmuramate + ATP <=> N-Acetylmuramic acid alpha-1-phosphate + ADP (R11024, EC 2.7.1.221). Catalysed by N-acetylmuramate 1-kinase: BCAN_A2145.
(4) N-Acetylmuramic acid alpha-1-phosphate => UDP-N-acetylmuramate. N-Acetylmuramic acid alpha-1-phosphate + UTP <=> UDP-N-acetylmuramate + Diphosphate (R11025, EC 2.7.7.99). Catalysed by N-acetyl-alpha-D-muramate 1-phosphate uridylyltransferase: BCAN_A2146.

## Further reactions
* D-Glucose 1-phosphate => CDP-glucose. CTP + D-Glucose 1-phosphate <=> Diphosphate + CDP-glucose (R00956, EC 2.7.7.33). Catalysed by glucose-1-phosphate cytidylyltransferase: BCAN_B0442.
* UDP-2-acetamido-2-deoxy-alpha-D-ribo-hex-3-uluronate => UDP-2-acetamido-3-amino-2,3-dideoxy-alpha-D-glucuronate. UDP-2-acetamido-2-deoxy-alpha-D-ribo-hex-3-uluronate + L-Glutamate <=> UDP-2-acetamido-3-amino-2,3-dideoxy-alpha-D-glucuronate + 2-Oxoglutarate (R10141, EC 2.6.1.98). Catalysed by UDP-2-acetamido-2-deoxy-ribo-hexuluronate aminotransferase: degT (BCAN_A1636).
* dTDP-4-oxo-6-deoxy-D-glucose <=> dTDP-4-dehydro-beta-L-rhamnose (R06514, EC 5.1.3.13). Catalysed by dTDP-4-dehydrorhamnose 3,5-epimerase: rfbC (BCAN_B0440).
* GDP-4-amino-4,6-dideoxy-alpha-D-mannose => GDP-N-formyl-alpha-D-perosamine. 10-Formyltetrahydrofolate + GDP-4-amino-4,6-dideoxy-alpha-D-mannose <=> Tetrahydrofolate + GDP-N-formyl-alpha-D-perosamine (R12790, EC 2.1.2.14). Catalysed by GDP-perosamine N-formyltransferase: arnA (BCAN_A0529).
* GDP-4-dehydro-6-deoxy-D-mannose => GDP-L-fucose. GDP-L-fucose + NADP+ <=> GDP-4-dehydro-6-deoxy-D-mannose + NADPH + H+ (R05692, EC 1.1.1.271). Catalysed by GDP-L-fucose synthase: BCAN_B0421.
* UDP-glucose <=> UDP-alpha-D-galactose (R00291, EC 5.1.3.2). Catalysed by UDP-glucose 4-epimerase: galE (BCAN_A1081).
* alpha-D-Glucose 6-phosphate <=> D-Fructose 6-phosphate (R13199, EC 5.3.1.9). Catalysed by glucose-6-phosphate isomerase: pgi (BCAN_A0290).
* N-Acetyl-D-glucosamine => N-Acetyl-alpha-D-glucosamine 1-phosphate. N-Acetyl-D-glucosamine + ATP <=> N-Acetyl-alpha-D-glucosamine 1-phosphate + ADP (R08968, EC 2.7.1.162, 2.7.1.-). Catalysed by N-acetylmuramate 1-kinase: BCAN_A2145.
* D-Fructose => D-Fructose 6-phosphate. ATP + D-Fructose <=> ADP + D-Fructose 6-phosphate (R00760, EC 2.7.1.4). Catalysed by fructokinase: frk (BCAN_A0118).

## Modules complete in this genome
* UDP-Glc biosynthesis, Glc => UDP-Glc (M00549)
* UDP-GlcNAc biosynthesis, prokaryotes, Fru-6P => UDP-GlcNAc (M00909)
* UDP-MurNAc biosynthesis, Fru-6P => UDP-MurNAc (M00995)
* GDP-L-Fuc biosynthesis, GDP-Man => GDP-L-Fuc (M01016)
* UDP-Xyl/L-Ara biosynthesis, UDP-Glc => UDP-Xyl => UDP-L-Ala (M00997)
* GDP-D-Rha4NFormyl biosynthesis, GDP-Man => GDP-D-Rha4N => GDP-D-Rha4NFormyl (M01034)
* GDP-D-Rha4N biosynthesis, Fru-6P => GDP-D-Rha4N (M01006)
* GDP-Man biosynthesis, Fru-6P => GDP-Man (M01000)
